Pathway: Fructose and mannose metabolism - Campylobacter jejuni 4031
KEGG pathway cjx00051
Organism: Campylobacter jejuni 4031 (Prokaryotes > Bacteria > Campylobacterota > Campylobacter)
Derived from the reference map by orthology, which does not show that the pathway is active here.
Only part of this genome's gene assignments is listed here.
Class: Metabolism > Carbohydrate metabolism

GDP-D-Rha biosynthesis, GDP-Man => GDP-D-Rha (module M01018, partly present)
1. GDP-mannose => GDP-4-dehydro-6-deoxy-D-mannose. Reaction R00888.
2. GDP-4-dehydro-6-deoxy-D-mannose <=> GDP-6-deoxy-D-mannose. GDP-6-deoxy-D-mannose + NAD+ <=> GDP-4-dehydro-6-deoxy-D-mannose + NADH + H+ (R03397, EC 1.1.1.281). Catalysed by GDP-4-dehydro-6-deoxy-D-mannose reductase: BN867_14030. Alternatively: GDP-6-deoxy-D-mannose + NADP+ <=> GDP-4-dehydro-6-deoxy-D-mannose + NADPH + H+ (R03399, EC 1.1.1.281). Catalysed by GDP-4-dehydro-6-deoxy-D-mannose reductase: BN867_14030.

Further reactions
D-Mannose 6-phosphate <=> D-Mannose 1-phosphate (R01818, EC 5.4.2.8). Catalysed by phosphomannomutase / phosphoglucomutase: BN867_13870.
GDP-4-dehydro-6-deoxy-D-mannose => GDP-L-fucose. GDP-L-fucose + NADP+ <=> GDP-4-dehydro-6-deoxy-D-mannose + NADPH + H+ (R05692, EC 1.1.1.271). Catalysed by GDP-L-fucose synthase: BN867_14040.
D-Fructose 1,6-bisphosphate => D-Fructose 6-phosphate. D-Fructose 1,6-bisphosphate + H2O <=> D-Fructose 6-phosphate + Orthophosphate (R00762, EC 3.1.3.11). Catalysed by fructose-1,6-bisphosphatase I: BN867_08370.
D-Fructose 1,6-bisphosphate <=> D-Glyceraldehyde 3-phosphate. D-Fructose 1,6-bisphosphate <=> Glycerone phosphate + D-Glyceraldehyde 3-phosphate (R01068, EC 4.1.2.13). Catalysed by fructose-bisphosphate aldolase, class II: BN867_06060.
D-Glyceraldehyde 3-phosphate <=> Glycerone phosphate (R01015, EC 5.3.1.1). Catalysed by triosephosphate isomerase (TIM): BN867_13810.
D-Fructose 1-phosphate <=> Glycerone phosphate + D-Glyceraldehyde (R02568, EC 4.1.2.13). Catalysed by fructose-bisphosphate aldolase, class II: BN867_06060.
D-Allose 6-phosphate <=> D-Allulose 6-phosphate (R09030, EC 5.3.1.6). Catalysed by ribose 5-phosphate isomerase B: BN867_09110.
